One subsystem of LF_bin_14_pep (JianfengLiu1/Biohydrogen_GEMs_iMeta), a genome-scale metabolic model of an organism or community that the file does not name: 1 reaction.
The model file names no subsystems; reactions are grouped by the subsystem or pathway that their identifiers have in BiGG, VMH, KEGG or MetaCyc, so a group may be only a fragment of its pathway.

Boundary reactions, extracellular space, both ways: Bicarbonate.

Subsystem: Diffusion